De Novo Triacylglycerol Biosynthesis TG(20:3(5Z,8Z,11Z)/22:1(13Z)/22:1(13Z)) (SMP0076660, PW077676)

Organism: Bos taurus
Category: Metabolic
Propagated by homology from PW024065

Summary
A triglyceride (TG, triacylglycerol, TAG, or triacylglyceride) is an ester derived from glycerol and three fatty acids. Triglycerides are the main constituents of body fat in humans and other animals, as well as vegetable fat. They are also present in the blood to enable the bidirectional transference of adipose fat and blood glucose from the liver, and are a major component of human skin oils (Wikipedia). De novo biosynthesis of triglycerides is also known as the phosphatidic acid pathway, and it is mainly associated with the liver and adipose tissue. All membrane-localized enzymes are coloured dark green in the image. First, dihydroxyacetone phosphate (or glycerone phosphate) from glycolysis is used by the cytosolic enzyme glycerol-3-phosphate dehydrogenase [NAD(+)] to synthesize sn-glycerol 3-phosphate. Second, the mitochondrial outer membrane enzyme glycerol-3-phosphate acyltransferase esterifies an acyl-group to the sn-1 position of sn-glycerol 3-phosphate to form 1-acyl-sn-glycerol 3-phosphate (lysophosphatidic acid or LPA). The next three steps are localized to the endoplasmic reticulum membrane. The enzyme 1-acyl-sn-glycerol-3-phosphate acyltransferase converts LPA into phosphatidic acid (1,2-diacyl-sn-glycerol 3-phosphate) by esterifying an acyl-group to the sn-2 position of the glycerol backbone. Next, magnesium-dependent phosphatidate phosphatase catalyzes the conversion of phosphatidic acid into diacylglycerol. Last, the enzyme diacylglycerol O-acyltransferase synthesizes triacylglycerol from diacylglycerol and a fatty acyl-CoA.

Proteins
Glycerol-3-phosphate dehydrogenase [NAD(+)], cytoplasmic (GPD1, Q5EA88); Dihydroxyacetone phosphate acyltransferase (GNPAT, A4IF87); Lipin 1 (LPIN1, E1BPE8); Diacylglycerol O-acyltransferase 1 (DGAT1, Q8MK44); 1-acyl-sn-glycerol-3-phosphate acyltransferase alpha (AGPAT1, Q95JH2)

Metabolites
Coenzyme A; DG(20:3(5Z,8Z,11Z)/22:1(13Z)/0:0); Dihydroxyacetone phosphate; Erucoyl-CoA; Glycerol 3-phosphate; Hydrogen Ion; LPA(20:3(5Z,8Z,11Z)/0:0); Meadoyl-CoA; NAD; NADH; PA(20:3(5Z,8Z,11Z)/22:1(13Z)); Phosphate; TG(20:3(5Z,8Z,11Z)/22:1(13Z)/22:1(13Z)); Water

Reactions and transport
1. NADH + Dihydroxyacetone phosphate + Hydrogen Ion => NAD + Glycerol 3-phosphate; enzyme: Glycerol-3-phosphate dehydrogenase [NAD(+)], cytoplasmic (GPD1)
2. Meadoyl-CoA + Glycerol 3-phosphate => Coenzyme A + LPA(20:3(5Z,8Z,11Z)/0:0); enzyme: Dihydroxyacetone phosphate acyltransferase (GNPAT)
3. Transport: LPA(20:3(5Z,8Z,11Z)/0:0) [Mitochondrial Outer Membrane] => LPA(20:3(5Z,8Z,11Z)/0:0) [Endoplasmic Reticulum Membrane]
4. LPA(20:3(5Z,8Z,11Z)/0:0) + Erucoyl-CoA => Coenzyme A + PA(20:3(5Z,8Z,11Z)/22:1(13Z)); enzyme: 1-acyl-sn-glycerol-3-phosphate acyltransferase alpha (AGPAT1)
5. Water + PA(20:3(5Z,8Z,11Z)/22:1(13Z)) => Phosphate + DG(20:3(5Z,8Z,11Z)/22:1(13Z)/0:0); enzyme: Lipin 1 (LPIN1)
6. DG(20:3(5Z,8Z,11Z)/22:1(13Z)/0:0) + Erucoyl-CoA => Coenzyme A + TG(20:3(5Z,8Z,11Z)/22:1(13Z)/22:1(13Z)); enzyme: Diacylglycerol O-acyltransferase 1 (DGAT1)

Linked pathways
Glycolysis via Dihydroxyacetone phosphate

References
PMID 8944226